AGORA2 Escherichia coli LCT EC52: Transport, periplasmatic (part 1 of 5)
Organism: Escherichia coli LCT EC52
1137 reactions.

1. 1,5-Diaminopentane diffusion extracellular to periplasm
   1,5-Diaminopentane [extracellular space] ⇌ 1,5-Diaminopentane [periplasm]

2. Lysine/Cadaverine antiporter, periplasmatic
   1,5-Diaminopentane [cytosol] + H+ [periplasm] + L-lysine [periplasm] ⇌ 1,5-Diaminopentane [periplasm] + H+ [cytosol] + L-lysine [cytosol]

3. L-lysine reversible transport via proton symport, periplasmatic
   H+ [periplasm] + L-lysine [periplasm] ⇌ H+ [cytosol] + L-lysine [cytosol]

4. L-lysine transport out via proton antiport (cytoplasm to extracellular), periplasmatic
   H+ [periplasm] + L-lysine [cytosol] → H+ [cytosol] + L-lysine [periplasm]

5. L-lysine diffusion extracellular to periplasm
   L-lysine [extracellular space] ⇌ L-lysine [periplasm]

6. 1,5-Diaminopentane (cadaverine) export, periplasmatic
   1,5-Diaminopentane [cytosol] → 1,5-Diaminopentane [periplasm]

7. 1-hydroxy S-ibuprofen-glucuronide diffusion extracellular to periplasm
   1-hydroxy S-ibuprofen-glucuronide [extracellular space] ⇌ 1-hydroxy S-ibuprofen-glucuronide [periplasm]

8. Glucuronate transport in via proton symport (in),1-hydroxy S-ibuprofen-glucuronide, periplasmatic
   1-hydroxy S-ibuprofen-glucuronide [periplasm] + H+ [periplasm] → 1-hydroxy S-ibuprofen-glucuronide [cytosol] + H+ [cytosol]

9. beta-glucuronidase reaction product export,1-hydroxy S-ibuprofen, periplasmatic
   1-hydroxy S-ibuprofen [cytosol] → 1-hydroxy S-ibuprofen [periplasm]

10. 1-hydroxy S-ibuprofen diffusion extracellular to periplasm
   1-hydroxy S-ibuprofen [extracellular space] ⇌ 1-hydroxy S-ibuprofen [periplasm]

11. 1-OH-midazolam-glucuronide diffusion extracellular to periplasm
   1-OH-midazolam-glucuronide [extracellular space] ⇌ 1-OH-midazolam-glucuronide [periplasm]

12. Glucuronate transport in via proton symport 1-OH-midazolam-glucuronide, periplasmatic
   1-OH-midazolam-glucuronide [periplasm] + H+ [periplasm] → 1-OH-midazolam-glucuronide [cytosol] + H+ [cytosol]

13. beta-glucuronidase reaction product export 1-OH-midazolam, periplasmatic
   1-OH-midazolam [cytosol] → 1-OH-midazolam [periplasm]

14. 1-OH-midazolam diffusion extracellular to periplasm
   1-OH-midazolam [extracellular space] ⇌ 1-OH-midazolam [periplasm]

15. 2-Dehydro-3-deoxy-D-gluconate diffusion extracellular to periplasm
   2-Dehydro-3-deoxy-D-gluconate [extracellular space] ⇌ 2-Dehydro-3-deoxy-D-gluconate [periplasm]

16. 2-dehydro-3-deoxy-D-gluconate transport via proton symport, reversible, periplasmatic
   2-Dehydro-3-deoxy-D-gluconate [periplasm] + H+ [periplasm] ⇌ 2-Dehydro-3-deoxy-D-gluconate [cytosol] + H+ [cytosol]

17. 2-Demethylmenaquinone 8 diffusion extracellular to periplasm
   2-Demethylmenaquinone 8 [extracellular space] ⇌ 2-Demethylmenaquinone 8 [periplasm]

18. 2-Demethylmenaquinone 8 uptake via ABC transporter, periplasmatic
   2-Demethylmenaquinone 8 [periplasm] + ATP [cytosol] + H2O [cytosol] → 2-Demethylmenaquinone 8 [cytosol] + ADP [cytosol] + H+ [cytosol] + phosphate [cytosol]

19. 2-hydroxy-atorvastatin-acyl-glucuronide diffusion extracellular to periplasm
   2-hydroxy-atorvastatin-acyl-glucuronide [extracellular space] ⇌ 2-hydroxy-atorvastatin-acyl-glucuronide [periplasm]

20. Glucuronate transport in via proton symport 2-hydroxy-atorvastatin-acyl-glucuronide, periplasmatic
   2-hydroxy-atorvastatin-acyl-glucuronide [periplasm] + H+ [periplasm] → 2-hydroxy-atorvastatin-acyl-glucuronide [cytosol] + H+ [cytosol]

21. beta-glucuronidase reaction product export 2-hydroxy-atorvastatin-acid / ortho-hydroxy-atorvastatin acid, periplasmatic
   2-hydroxy-atorvastatin-acid / ortho-hydroxy-atorvastatin acid [cytosol] → 2-hydroxy-atorvastatin-acid / ortho-hydroxy-atorvastatin acid [periplasm]

22. 2-hydroxy-atorvastatin-acid / ortho-hydroxy-atorvastatin acid diffusion extracellular to periplasm
   2-hydroxy-atorvastatin-acid / ortho-hydroxy-atorvastatin acid [extracellular space] ⇌ 2-hydroxy-atorvastatin-acid / ortho-hydroxy-atorvastatin acid [periplasm]

23. 2-hydroxy-atorvastatin-lactone-glucuronide diffusion extracellular to periplasm
   2-hydroxy-atorvastatin-lactone-glucuronide [extracellular space] ⇌ 2-hydroxy-atorvastatin-lactone-glucuronide [periplasm]

24. Glucuronate transport in via proton symport 2-hydroxy-atorvastatin-lactone-glucuronide, periplasmatic
   2-hydroxy-atorvastatin-lactone-glucuronide [periplasm] + H+ [periplasm] → 2-hydroxy-atorvastatin-lactone-glucuronide [cytosol] + H+ [cytosol]

25. beta-glucuronidase reaction product export 2-hydroxy-atorvastatin-lactone / ortho-hydroxy-atorvastatin lactone, periplasmatic
   2-hydroxy-atorvastatin-lactone / ortho-hydroxy-atorvastatin lactone [cytosol] → 2-hydroxy-atorvastatin-lactone / ortho-hydroxy-atorvastatin lactone [periplasm]

26. 2-hydroxy-atorvastatin-lactone / ortho-hydroxy-atorvastatin lactone diffusion extracellular to periplasm
   2-hydroxy-atorvastatin-lactone / ortho-hydroxy-atorvastatin lactone [extracellular space] ⇌ 2-hydroxy-atorvastatin-lactone / ortho-hydroxy-atorvastatin lactone [periplasm]

27. 2-hydroxy S-ibuprofen-glucuronide diffusion extracellular to periplasm
   2-hydroxy S-ibuprofen-glucuronide [extracellular space] ⇌ 2-hydroxy S-ibuprofen-glucuronide [periplasm]

28. Glucuronate transport in via proton symport (in),2-hydroxy S-ibuprofen-glucuronide, periplasmatic
   2-hydroxy S-ibuprofen-glucuronide [periplasm] + H+ [periplasm] → 2-hydroxy S-ibuprofen-glucuronide [cytosol] + H+ [cytosol]

29. beta-glucuronidase reaction product export,2-hydroxy-S-ibuprofen, periplasmatic
   2-hydroxy-S-ibuprofen [cytosol] → 2-hydroxy-S-ibuprofen [periplasm]

30. 2-hydroxy-S-ibuprofen diffusion extracellular to periplasm
   2-hydroxy-S-ibuprofen [extracellular space] ⇌ 2-hydroxy-S-ibuprofen [periplasm]

31. 2-Hydroxyphenylacetate diffusion extracellular to periplasm
   2-Hydroxyphenylacetate [extracellular space] ⇌ 2-Hydroxyphenylacetate [periplasm]

32. 2-Hydroxyphenylacetate transport in via proton symport reversible, periplasmatic
   2-Hydroxyphenylacetate [periplasm] + H+ [periplasm] ⇌ 2-Hydroxyphenylacetate [cytosol] + H+ [cytosol]

33. 2-Oxobutanoate diffusion extracellular to periplasm
   2-Oxobutanoate [extracellular space] ⇌ 2-Oxobutanoate [periplasm]

34. 2-Oxobutanoate transport via proton symport, reversible, periplasmatic
   2-Oxobutanoate [periplasm] + H+ [periplasm] ⇌ 2-Oxobutanoate [cytosol] + H+ [cytosol]

35. 2-Hydroxy Carbamazepine Glucuronide diffusion extracellular to periplasm
   2-Hydroxy Carbamazepine Glucuronide [extracellular space] ⇌ 2-Hydroxy Carbamazepine Glucuronide [periplasm]

36. Glucuronate transport in via proton symport 2-Hydroxy Carbamazepine Glucuronide, periplasmatic
   2-Hydroxy Carbamazepine Glucuronide [periplasm] + H+ [periplasm] → 2-Hydroxy Carbamazepine Glucuronide [cytosol] + H+ [cytosol]

37. beta-glucuronidase reaction product export 2-Hydroxycarbamazepine, periplasmatic
   2-Hydroxycarbamazepine [cytosol] → 2-Hydroxycarbamazepine [periplasm]

38. 2-Hydroxycarbamazepine diffusion extracellular to periplasm
   2-Hydroxycarbamazepine [extracellular space] ⇌ 2-Hydroxycarbamazepine [periplasm]

39. 2-Hydroxymetronidazole Glucuronide diffusion extracellular to periplasm
   2-Hydroxymetronidazole Glucuronide [extracellular space] ⇌ 2-Hydroxymetronidazole Glucuronide [periplasm]

40. Glucuronate transport in via proton symport 2-Hydroxymetronidazole Glucuronide, periplasmatic
   2-Hydroxymetronidazole Glucuronide [periplasm] + H+ [periplasm] → 2-Hydroxymetronidazole Glucuronide [cytosol] + H+ [cytosol]

41. beta-glucuronidase reaction product export 2-Hydroxymetronidazole, periplasmatic
   2-Hydroxymetronidazole [cytosol] → 2-Hydroxymetronidazole [periplasm]

42. 2-Hydroxymetronidazole diffusion extracellular to periplasm
   2-Hydroxymetronidazole [extracellular space] ⇌ 2-Hydroxymetronidazole [periplasm]

43. 3-hydroxy S-ibuprofen-glucuronide diffusion extracellular to periplasm
   3-hydroxy S-ibuprofen-glucuronide [extracellular space] ⇌ 3-hydroxy S-ibuprofen-glucuronide [periplasm]

44. Glucuronate transport in via proton symport (in),3-hydroxy S-ibuprofen-glucuronide, periplasmatic
   3-hydroxy S-ibuprofen-glucuronide [periplasm] + H+ [periplasm] → 3-hydroxy S-ibuprofen-glucuronide [cytosol] + H+ [cytosol]

45. beta-glucuronidase reaction product export,3-hydroxy S-ibuprofen, periplasmatic
   3-hydroxy S-ibuprofen [cytosol] → 3-hydroxy S-ibuprofen [periplasm]

46. 3-hydroxy S-ibuprofen diffusion extracellular to periplasm
   3-hydroxy S-ibuprofen [extracellular space] ⇌ 3-hydroxy S-ibuprofen [periplasm]

47. beta-glucuronidase reaction product export 3-methoxy-acetaminophen, periplasmatic
   3-methoxy-acetaminophen [cytosol] → 3-methoxy-acetaminophen [periplasm]

48. 3-methoxy-acetaminophen diffusion extracellular to periplasm
   3-methoxy-acetaminophen [extracellular space] ⇌ 3-methoxy-acetaminophen [periplasm]

49. 3-Hydroxy Carbamazepine Glucuronide diffusion extracellular to periplasm
   3-Hydroxy Carbamazepine Glucuronide [extracellular space] ⇌ 3-Hydroxy Carbamazepine Glucuronide [periplasm]

50. Glucuronate transport in via proton symport 3-Hydroxy Carbamazepine Glucuronide, periplasmatic
   3-Hydroxy Carbamazepine Glucuronide [periplasm] + H+ [periplasm] → 3-Hydroxy Carbamazepine Glucuronide [cytosol] + H+ [cytosol]

51. beta-glucuronidase reaction product export 3-Hydroxycarbamazepine, periplasmatic
   3-Hydroxycarbamazepine [cytosol] → 3-Hydroxycarbamazepine [periplasm]

52. 3-Hydroxycarbamazepine diffusion extracellular to periplasm
   3-Hydroxycarbamazepine [extracellular space] ⇌ 3-Hydroxycarbamazepine [periplasm]

53. 3-Hydroxydesloratadine Glucuronide diffusion extracellular to periplasm
   3-Hydroxydesloratadine Glucuronide [extracellular space] ⇌ 3-Hydroxydesloratadine Glucuronide [periplasm]

54. Glucuronate transport in via proton symport 3-Hydroxydesloratadine Glucuronide, periplasmatic
   3-Hydroxydesloratadine Glucuronide [periplasm] + H+ [periplasm] → 3-Hydroxydesloratadine Glucuronide [cytosol] + H+ [cytosol]

55. beta-glucuronidase reaction product export 3-Hydroxydesloratadine, periplasmatic
   3-Hydroxydesloratadine [cytosol] → 3-Hydroxydesloratadine [periplasm]

56. 3-Hydroxydesloratadine diffusion extracellular to periplasm
   3-Hydroxydesloratadine [extracellular space] ⇌ 3-Hydroxydesloratadine [periplasm]

57. 3-Hydroxy N-Desethylamiodarone Glucuronide (3-Hydroxy_MDEA_Glc) (M15) diffusion extracellular to periplasm
   3-Hydroxy N-Desethylamiodarone Glucuronide (3-Hydroxy_MDEA_Glc) (M15) [extracellular space] ⇌ 3-Hydroxy N-Desethylamiodarone Glucuronide (3-Hydroxy_MDEA_Glc) (M15) [periplasm]

58. Glucuronate transport in via proton symport 3-Hydroxy N-Desethylamiodarone Glucuronide (3-Hydroxy_MDEA_Glc) (M15), periplasmatic
   3-Hydroxy N-Desethylamiodarone Glucuronide (3-Hydroxy_MDEA_Glc) (M15) [periplasm] + H+ [periplasm] → 3-Hydroxy N-Desethylamiodarone Glucuronide (3-Hydroxy_MDEA_Glc) (M15) [cytosol] + H+ [cytosol]

59. beta-glucuronidase reaction product export 3-Hydroxy N-Desethylamiodarone (3-Hydroxy_MDEA) (M8), periplasmatic
   3-Hydroxy N-Desethylamiodarone (3-Hydroxy_MDEA) (M8) [cytosol] → 3-Hydroxy N-Desethylamiodarone (3-Hydroxy_MDEA) (M8) [periplasm]

60. 3-Hydroxy N-Desethylamiodarone (3-Hydroxy_MDEA) (M8) diffusion extracellular to periplasm
   3-Hydroxy N-Desethylamiodarone (3-Hydroxy_MDEA) (M8) [extracellular space] ⇌ 3-Hydroxy N-Desethylamiodarone (3-Hydroxy_MDEA) (M8) [periplasm]

61. 3-Hydroxymorphinan O-Glucuronide diffusion extracellular to periplasm
   3-Hydroxymorphinan O-Glucuronide [extracellular space] ⇌ 3-Hydroxymorphinan O-Glucuronide [periplasm]

62. Glucuronate transport in via proton symport 3-Hydroxymorphinan O-Glucuronide, periplasmatic
   3-Hydroxymorphinan O-Glucuronide [periplasm] + H+ [periplasm] → 3-Hydroxymorphinan O-Glucuronide [cytosol] + H+ [cytosol]

63. beta-glucuronidase reaction product export 3-Hydroxymorphinan, periplasmatic
   3-Hydroxymorphinan [cytosol] → 3-Hydroxymorphinan [periplasm]

64. 3-Hydroxymorphinan diffusion extracellular to periplasm
   3-Hydroxymorphinan [extracellular space] ⇌ 3-Hydroxymorphinan [periplasm]

65. 4-Aminobutanoate diffusion extracellular to periplasm
   4-Aminobutanoate [extracellular space] ⇌ 4-Aminobutanoate [periplasm]

66. 4-aminobutyrate reversible transport in via proton symport, irreversible, periplasmatic
   4-Aminobutanoate [periplasm] + H+ [periplasm] → 4-Aminobutanoate [cytosol] + H+ [cytosol]

67. 4-aminobutyrate/glutamate antiport, periplasmatic
   4-Aminobutanoate [cytosol] + L-glutamate [periplasm] ⇌ 4-Aminobutanoate [periplasm] + L-glutamate [cytosol]

68. 4-Aminobenzoate diffusion extracellular to periplasm
   4-Aminobenzoate [extracellular space] ⇌ 4-Aminobenzoate [periplasm]

69. 4-aminobenzoic acid transport via proton symport, periplasmatic
   4-Aminobenzoate [periplasm] + H+ [periplasm] → 4-Aminobenzoate [cytosol] + H+ [cytosol]

70. 4-Dehydroxytempol 1-O-Glucuronide diffusion extracellular to periplasm
   4-Dehydroxytempol 1-O-Glucuronide [extracellular space] ⇌ 4-Dehydroxytempol 1-O-Glucuronide [periplasm]

71. Glucuronate transport in via proton symport 4-Dehydroxytempol 1-O-Glucuronide, periplasmatic
   4-Dehydroxytempol 1-O-Glucuronide [periplasm] + H+ [periplasm] → 4-Dehydroxytempol 1-O-Glucuronide [cytosol] + H+ [cytosol]

72. beta-glucuronidase reaction product export 4-Dehydroxytempol, periplasmatic
   4-Dehydroxytempol [cytosol] → 4-Dehydroxytempol [periplasm]

73. 4-Dehydroxytempol diffusion extracellular to periplasm
   4-Dehydroxytempol [extracellular space] ⇌ 4-Dehydroxytempol [periplasm]

74. 4-OH-midazolam-glucuronide diffusion extracellular to periplasm
   4-OH-midazolam-glucuronide [extracellular space] ⇌ 4-OH-midazolam-glucuronide [periplasm]

75. Glucuronate transport in via proton symport 4-OH-midazolam-glucuronide, periplasmatic
   4-OH-midazolam-glucuronide [periplasm] + H+ [periplasm] → 4-OH-midazolam-glucuronide [cytosol] + H+ [cytosol]

76. beta-glucuronidase reaction product export 4-OH-midazolam, periplasmatic
   4-OH-midazolam [cytosol] → 4-OH-midazolam [periplasm]

77. 4-OH-midazolam diffusion extracellular to periplasm
   4-OH-midazolam [extracellular space] ⇌ 4-OH-midazolam [periplasm]

78. 4-Hydroxydiclofenac Glucuronide diffusion extracellular to periplasm
   4-Hydroxydiclofenac Glucuronide [extracellular space] ⇌ 4-Hydroxydiclofenac Glucuronide [periplasm]

79. Glucuronate transport in via proton symport 4-Hydroxydiclofenac Glucuronide, periplasmatic
   4-Hydroxydiclofenac Glucuronide [periplasm] + H+ [periplasm] → 4-Hydroxydiclofenac Glucuronide [cytosol] + H+ [cytosol]

80. beta-glucuronidase reaction product export 4-Hydroxydiclofenac, periplasmatic
   4-Hydroxydiclofenac [cytosol] → 4-Hydroxydiclofenac [periplasm]

81. 4-Hydroxydiclofenac diffusion extracellular to periplasm
   4-Hydroxydiclofenac [extracellular space] ⇌ 4-Hydroxydiclofenac [periplasm]

82. 4-Hydroxybenzyl Ketoprofen Glucuronide diffusion extracellular to periplasm
   4-Hydroxybenzyl Ketoprofen Glucuronide [extracellular space] ⇌ 4-Hydroxybenzyl Ketoprofen Glucuronide [periplasm]

83. Glucuronate transport in via proton symport 4-Hydroxybenzyl Ketoprofen Glucuronide, periplasmatic
   4-Hydroxybenzyl Ketoprofen Glucuronide [periplasm] + H+ [periplasm] → 4-Hydroxybenzyl Ketoprofen Glucuronide [cytosol] + H+ [cytosol]

84. beta-glucuronidase reaction product export 4-Hydroxybenzyl Ketoprofen, periplasmatic
   4-Hydroxybenzyl Ketoprofen [cytosol] → 4-Hydroxybenzyl Ketoprofen [periplasm]

85. 4-Hydroxybenzyl Ketoprofen diffusion extracellular to periplasm
   4-Hydroxybenzyl Ketoprofen [extracellular space] ⇌ 4-Hydroxybenzyl Ketoprofen [periplasm]

86. 4-Hydroxy Levamisole Glucuronide diffusion extracellular to periplasm
   4-Hydroxy Levamisole Glucuronide [extracellular space] ⇌ 4-Hydroxy Levamisole Glucuronide [periplasm]

87. Glucuronate transport in via proton symport 4-Hydroxy Levamisole Glucuronide, periplasmatic
   4-Hydroxy Levamisole Glucuronide [periplasm] + H+ [periplasm] → 4-Hydroxy Levamisole Glucuronide [cytosol] + H+ [cytosol]

88. beta-glucuronidase reaction product export 4-Hydroxy Levamisole (M1), periplasmatic
   4-Hydroxy Levamisole (M1) [cytosol] → 4-Hydroxy Levamisole (M1) [periplasm]

89. 4-Hydroxy Levamisole (M1) diffusion extracellular to periplasm
   4-Hydroxy Levamisole (M1) [extracellular space] ⇌ 4-Hydroxy Levamisole (M1) [periplasm]

90. 4-Hydroxymethamphetamine Glucuronide diffusion extracellular to periplasm
   4-Hydroxymethamphetamine Glucuronide [extracellular space] ⇌ 4-Hydroxymethamphetamine Glucuronide [periplasm]

91. Glucuronate transport in via proton symport 4-Hydroxymethamphetamine Glucuronide, periplasmatic
   4-Hydroxymethamphetamine Glucuronide [periplasm] + H+ [periplasm] → 4-Hydroxymethamphetamine Glucuronide [cytosol] + H+ [cytosol]

92. beta-glucuronidase reaction product export 4-Hydroxymethamphetamine, periplasmatic
   4-Hydroxymethamphetamine [cytosol] → 4-Hydroxymethamphetamine [periplasm]

93. 4-Hydroxymethamphetamine diffusion extracellular to periplasm
   4-Hydroxymethamphetamine [extracellular space] ⇌ 4-Hydroxymethamphetamine [periplasm]

94. 4-Hydroxypropranolol Glucuronide diffusion extracellular to periplasm
   4-Hydroxypropranolol Glucuronide [extracellular space] ⇌ 4-Hydroxypropranolol Glucuronide [periplasm]

95. Glucuronate transport in via proton symport 4-Hydroxypropranolol Glucuronide, periplasmatic
   4-Hydroxypropranolol Glucuronide [periplasm] + H+ [periplasm] → 4-Hydroxypropranolol Glucuronide [cytosol] + H+ [cytosol]

96. beta-glucuronidase reaction product export 4-Hydroxypropanolol, periplasmatic
   4-Hydroxypropanolol [cytosol] → 4-Hydroxypropanolol [periplasm]

97. 4-Hydroxypropanolol diffusion extracellular to periplasm
   4-Hydroxypropanolol [extracellular space] ⇌ 4-Hydroxypropanolol [periplasm]

98. 4-Hydroxy Triazolam Glucuronide diffusion extracellular to periplasm
   4-Hydroxy Triazolam Glucuronide [extracellular space] ⇌ 4-Hydroxy Triazolam Glucuronide [periplasm]

99. Glucuronate transport in via proton symport 4-Hydroxy Triazolam Glucuronide, periplasmatic
   4-Hydroxy Triazolam Glucuronide [periplasm] + H+ [periplasm] → 4-Hydroxy Triazolam Glucuronide [cytosol] + H+ [cytosol]

100. beta-glucuronidase reaction product export 4-Hydroxytriazolam, periplasmatic
   4-Hydroxytriazolam [cytosol] → 4-Hydroxytriazolam [periplasm]

101. 4-Hydroxytriazolam diffusion extracellular to periplasm
   4-Hydroxytriazolam [extracellular space] ⇌ 4-Hydroxytriazolam [periplasm]

102. 4-Hydroxyvoriconazole Glucuronide diffusion extracellular to periplasm
   4-Hydroxyvoriconazole Glucuronide [extracellular space] ⇌ 4-Hydroxyvoriconazole Glucuronide [periplasm]

103. Glucuronate transport in via proton symport 4-Hydroxyvoriconazole Glucuronide, periplasmatic
   4-Hydroxyvoriconazole Glucuronide [periplasm] + H+ [periplasm] → 4-Hydroxyvoriconazole Glucuronide [cytosol] + H+ [cytosol]

104. beta-glucuronidase reaction product export 4-Hydroxyvoriconazole, periplasmatic
   4-Hydroxyvoriconazole [cytosol] → 4-Hydroxyvoriconazole [periplasm]

105. 4-Hydroxyvoriconazole diffusion extracellular to periplasm
   4-Hydroxyvoriconazole [extracellular space] ⇌ 4-Hydroxyvoriconazole [periplasm]

106. 5-aminosalicylic acid (Mesalamine) diffusion extracellular to periplasm
   5-Aminosalicylic Acid (Mesalamine) [extracellular space] ⇌ 5-Aminosalicylic Acid (Mesalamine) [periplasm]

107. 5-aminosalicylic acid permease, periplasmatic
   5-Aminosalicylic Acid (Mesalamine) [periplasm] ⇌ 5-Aminosalicylic Acid (Mesalamine) [cytosol]

108. 5-Fluorouracil diffusion extracellular to periplasm
   5-Fluorouracil [extracellular space] ⇌ 5-Fluorouracil [periplasm]

109. 5-Fluorouracil transport via Faciliated Diffusion, periplasmatic
   5-Fluorouracil [periplasm] ⇌ 5-Fluorouracil [cytosol]

110. 5-Methyltetrahydrofolate diffusion extracellular to periplasm
   5-Methyltetrahydrofolate [extracellular space] ⇌ 5-Methyltetrahydrofolate [periplasm]

111. 5-hydroxy-fluvastatin-glucuronide diffusion extracellular to periplasm
   5-hydroxy-fluvastatin-glucuronide [extracellular space] ⇌ 5-hydroxy-fluvastatin-glucuronide [periplasm]

112. Glucuronate transport in via proton symport 5-hydroxy-fluvastatin-glucuronide, periplasmatic
   5-hydroxy-fluvastatin-glucuronide [periplasm] + H+ [periplasm] → 5-hydroxy-fluvastatin-glucuronide [cytosol] + H+ [cytosol]

113. beta-glucuronidase reaction product export 5-hydroxy-fluvastatin, periplasmatic
   5-hydroxy-fluvastatin [cytosol] → 5-hydroxy-fluvastatin [periplasm]

114. 5-hydroxy-fluvastatin diffusion extracellular to periplasm
   5-hydroxy-fluvastatin [extracellular space] ⇌ 5-hydroxy-fluvastatin [periplasm]

115. 5-Hydroxy-Sulfapyridine-O-Glucuronide diffusion extracellular to periplasm
   5-Hydroxy-Sulfapyridine-O-Glucuronide [extracellular space] ⇌ 5-Hydroxy-Sulfapyridine-O-Glucuronide [periplasm]

116. Glucuronate transport in via proton symport 5-Hydroxy-Sulfapyridine-O-Glucuronide, periplasmatic
   5-Hydroxy-Sulfapyridine-O-Glucuronide [periplasm] + H+ [periplasm] → 5-Hydroxy-Sulfapyridine-O-Glucuronide [cytosol] + H+ [cytosol]

117. beta-glucuronidase reaction product export 5-Hydroxy-Sulfapyridine, periplasmatic
   5-Hydroxy-Sulfapyridine [cytosol] → 5-Hydroxy-Sulfapyridine [periplasm]

118. 5-Hydroxy-Sulfapyridine diffusion extracellular to periplasm
   5-Hydroxy-Sulfapyridine [extracellular space] ⇌ 5-Hydroxy-Sulfapyridine [periplasm]

119. 6-beta-OH-gliclazide-glucuronide diffusion extracellular to periplasm
   6-beta-OH-gliclazide-glucuronide [extracellular space] ⇌ 6-beta-OH-gliclazide-glucuronide [periplasm]

120. Glucuronate transport in via proton symport 6-beta-OH-gliclazide-glucuronide, periplasmatic
   6-beta-OH-gliclazide-glucuronide [periplasm] + H+ [periplasm] → 6-beta-OH-gliclazide-glucuronide [cytosol] + H+ [cytosol]

121. beta-glucuronidase reaction product export 6-beta-OH-gliclazide, periplasmatic
   6-beta-OH-gliclazide [cytosol] → 6-beta-OH-gliclazide [periplasm]

122. 6-beta-OH-gliclazide diffusion extracellular to periplasm
   6-beta-OH-gliclazide [extracellular space] ⇌ 6-beta-OH-gliclazide [periplasm]

123. 6-hydroxy-fluvastatin-glucuronide diffusion extracellular to periplasm
   6-hydroxy-fluvastatin-glucuronide [extracellular space] ⇌ 6-hydroxy-fluvastatin-glucuronide [periplasm]

124. Glucuronate transport in via proton symport 6-hydroxy-fluvastatin-glucuronide, periplasmatic
   6-hydroxy-fluvastatin-glucuronide [periplasm] + H+ [periplasm] → 6-hydroxy-fluvastatin-glucuronide [cytosol] + H+ [cytosol]

125. beta-glucuronidase reaction product export 6-hydroxy-fluvastatin, periplasmatic
   6-hydroxy-fluvastatin [cytosol] → 6-hydroxy-fluvastatin [periplasm]

126. 6-hydroxy-fluvastatin diffusion extracellular to periplasm
   6-hydroxy-fluvastatin [extracellular space] ⇌ 6-hydroxy-fluvastatin [periplasm]

127. 7-beta-OH-gliclazide-glucuronide diffusion extracellular to periplasm
   7-beta-OH-gliclazide-glucuronide [extracellular space] ⇌ 7-beta-OH-gliclazide-glucuronide [periplasm]

128. Glucuronate transport in via proton symport (in),7-beta-OH-gliclazide-glucuronide, periplasmatic
   7-beta-OH-gliclazide-glucuronide [periplasm] + H+ [periplasm] → 7-beta-OH-gliclazide-glucuronide [cytosol] + H+ [cytosol]

129. beta-glucuronidase reaction product export,7-beta-OH-gliclazide, periplasmatic
   7-beta-OH-gliclazide [cytosol] → 7-beta-OH-gliclazide [periplasm]

130. 7-beta-OH-gliclazide diffusion extracellular to periplasm
   7-beta-OH-gliclazide [extracellular space] ⇌ 7-beta-OH-gliclazide [periplasm]

131. 7-Dehydrochenodeoxycholate diffusion extracellular to periplasm
   7-Dehydrochenodeoxycholate [extracellular space] ⇌ 7-Dehydrochenodeoxycholate [periplasm]

132. 3alpha,12alpha-Dihydroxy-7-oxo-5beta-cholanate diffusion extracellular to periplasm
   3alpha,12alpha-Dihydroxy-7-oxo-5beta-cholanate [extracellular space] ⇌ 3alpha,12alpha-Dihydroxy-7-oxo-5beta-cholanate [periplasm]

133. Bile acid transport, 7-Dehydrocholate, periplasmatic
   3alpha,12alpha-Dihydroxy-7-oxo-5beta-cholanate [periplasm] + H+ [periplasm] ⇌ 3alpha,12alpha-Dihydroxy-7-oxo-5beta-cholanate [cytosol] + H+ [cytosol]

134. 7-hydroxy-Efavirenz Glucuronide diffusion extracellular to periplasm
   7-hydroxy-Efavirenz Glucuronide [extracellular space] ⇌ 7-hydroxy-Efavirenz Glucuronide [periplasm]

135. Glucuronate transport in via proton symport 7-hydroxy-Efavirenz Glucuronide, periplasmatic
   7-hydroxy-Efavirenz Glucuronide [periplasm] + H+ [periplasm] → 7-hydroxy-Efavirenz Glucuronide [cytosol] + H+ [cytosol]

136. beta-glucuronidase reaction product export 7-hydroxy-Efavirenz, periplasmatic
   7-hydroxy-Efavirenz [cytosol] → 7-hydroxy-Efavirenz [periplasm]

137. 7-hydroxy-Efavirenz diffusion extracellular to periplasm
   7-hydroxy-Efavirenz [extracellular space] ⇌ 7-hydroxy-Efavirenz [periplasm]

138. 8,14-Dihydroxyefavirenz Glucuronide diffusion extracellular to periplasm
   8,14-Dihydroxyefavirenz Glucuronide [extracellular space] ⇌ 8,14-Dihydroxyefavirenz Glucuronide [periplasm]

139. Glucuronate transport in via proton symport 8 14-Dihydroxyefavirenz Glucuronide, periplasmatic
   8,14-Dihydroxyefavirenz Glucuronide [periplasm] + H+ [periplasm] → 8,14-Dihydroxyefavirenz Glucuronide [cytosol] + H+ [cytosol]

140. beta-glucuronidase reaction product export 8 14-Dihydroxyefavirenz, periplasmatic
   8,14-Dihydroxyefavirenz [cytosol] → 8,14-Dihydroxyefavirenz [periplasm]

141. 8,14-Dihydroxyefavirenz diffusion extracellular to periplasm
   8,14-Dihydroxyefavirenz [extracellular space] ⇌ 8,14-Dihydroxyefavirenz [periplasm]

142. 8-hydroxy-Efavirenz Glucuronide diffusion extracellular to periplasm
   8-hydroxy-Efavirenz Glucuronide [extracellular space] ⇌ 8-hydroxy-Efavirenz Glucuronide [periplasm]

143. Glucuronate transport in via proton symport 8-hydroxy-Efavirenz Glucuronide, periplasmatic
   8-hydroxy-Efavirenz Glucuronide [periplasm] + H+ [periplasm] → 8-hydroxy-Efavirenz Glucuronide [cytosol] + H+ [cytosol]

144. beta-glucuronidase reaction product export 8-hydroxy-Efavirenz, periplasmatic
   8-hydroxy-Efavirenz [cytosol] → 8-hydroxy-Efavirenz [periplasm]

145. 8-hydroxy-Efavirenz diffusion extracellular to periplasm
   8-hydroxy-Efavirenz [extracellular space] ⇌ 8-hydroxy-Efavirenz [periplasm]

146. N-Acetyl-5-Aminosalicylic Acid permease, periplasmatic
   N-Acetyl-5-Aminosalicylic Acid [cytosol] ⇌ N-Acetyl-5-Aminosalicylic Acid [periplasm]

147. N-Acetyl-5-Aminosalicylic Acid diffusion extracellular to periplasm
   N-Acetyl-5-Aminosalicylic Acid [extracellular space] ⇌ N-Acetyl-5-Aminosalicylic Acid [periplasm]

148. acetoacetate diffusion extracellular to periplasm
   Acetoacetate [extracellular space] ⇌ Acetoacetate [periplasm]

149. Acetoacetate Transport via Proton Symport, periplasmatic
   Acetoacetate [periplasm] + H+ [periplasm] ⇌ Acetoacetate [cytosol] + H+ [cytosol]

150. acetaldehyde diffusion extracellular to periplasm
   Acetaldehyde [extracellular space] ⇌ Acetaldehyde [periplasm]

151. Acetaldehyde Reversible Transport, periplasmatic
   Acetaldehyde [periplasm] ⇌ Acetaldehyde [cytosol]

152. N-acetyl-D-glucosamine diffusion extracellular to periplasm
   N-acetyl-D-glucosamine [extracellular space] ⇌ N-acetyl-D-glucosamine [periplasm]

153. N-Acetyl-D-glucosamine transport via PEP:Pyr PTS, periplasmatic
   N-acetyl-D-glucosamine [periplasm] + Phosphoenolpyruvate [cytosol] → N-acetyl-D-glucosamine 6-phosphate(2-) [cytosol] + Pyruvate [cytosol]

154. N-Acetylisoniazid permease, periplasmatic
   N-Acetylisoniazid [cytosol] ⇌ N-Acetylisoniazid [periplasm]

155. N-Acetylisoniazid diffusion extracellular to periplasm
   N-Acetylisoniazid [extracellular space] ⇌ N-Acetylisoniazid [periplasm]

156. Acetaminophen glucuronide diffusion extracellular to periplasm
   Acetaminophen glucuronide [extracellular space] ⇌ Acetaminophen glucuronide [periplasm]

157. Glucuronate transport in via proton symport Acetaminophen glucuronide, periplasmatic
   Acetaminophen glucuronide [periplasm] + H+ [periplasm] → Acetaminophen glucuronide [cytosol] + H+ [cytosol]

158. Acetaminophen Glucuronide diffusion extracellular to periplasm
   Acetaminophen Glucuronide [extracellular space] ⇌ Acetaminophen Glucuronide [periplasm]

159. Glucuronate transport in via proton symport Acetaminophen Glucuronide, periplasmatic
   Acetaminophen Glucuronide [periplasm] + H+ [periplasm] → Acetaminophen Glucuronide [cytosol] + H+ [cytosol]

160. beta-glucuronidase reaction product export Acetaminophen, periplasmatic
   acetaminophen/ paracetamol [cytosol] → acetaminophen/ paracetamol [periplasm]

161. acetaminophen/ paracetamol diffusion extracellular to periplasm
   acetaminophen/ paracetamol [extracellular space] ⇌ acetaminophen/ paracetamol [periplasm]

162. Acetyl 4-Aminobenzoylglycine Glucuronide diffusion extracellular to periplasm
   Acetyl 4-Aminobenzoylglycine Glucuronide [extracellular space] ⇌ Acetyl 4-Aminobenzoylglycine Glucuronide [periplasm]

163. Glucuronate transport in via proton symport Acetyl 4-Aminobenzoylglycine Glucuronide, periplasmatic
   Acetyl 4-Aminobenzoylglycine Glucuronide [periplasm] + H+ [periplasm] → Acetyl 4-Aminobenzoylglycine Glucuronide [cytosol] + H+ [cytosol]

164. beta-glucuronidase reaction product export Acetyl 4-Aminobenzoylglycine, periplasmatic
   Acetyl 4-Aminobenzoylglycine [cytosol] → Acetyl 4-Aminobenzoylglycine [periplasm]

165. Acetyl 4-Aminobenzoylglycine diffusion extracellular to periplasm
   Acetyl 4-Aminobenzoylglycine [extracellular space] ⇌ Acetyl 4-Aminobenzoylglycine [periplasm]

166. acetate diffusion extracellular to periplasm
   Acetate [extracellular space] ⇌ Acetate [periplasm]

167. acetate transporter, periplasmatic
   Acetate [periplasm] ⇌ Acetate [cytosol]

168. Adenosine diffusion extracellular to periplasm
   Adenosine [extracellular space] ⇌ Adenosine [periplasm]

169. Adenosine Transport Cnt3, periplasmatic
   Adenosine [periplasm] + H+ [periplasm] ⇌ Adenosine [cytosol] + H+ [cytosol]

170. Adenosylcobalamin diffusion extracellular to periplasm
   Adenosylcobalamin [extracellular space] ⇌ Adenosylcobalamin [periplasm]

171. Adenosylcobalamin transport via ABC system, periplasmatic
   Adenosylcobalamin [periplasm] + ATP [cytosol] + H2O [cytosol] → Adenosylcobalamin [cytosol] + ADP [cytosol] + H+ [cytosol] + phosphate [cytosol]

172. Release of B12 by SIMPle Diffusion, periplasmatic
   Adenosylcobalamin [cytosol] → Adenosylcobalamin [periplasm]

173. 2-Oxoglutarate diffusion extracellular to periplasm
   2-Oxoglutarate [extracellular space] ⇌ 2-Oxoglutarate [periplasm]

174. 2-oxoglutarate reversible transport via symport, periplasmatic
   2-Oxoglutarate [periplasm] + H+ [periplasm] ⇌ 2-Oxoglutarate [cytosol] + H+ [cytosol]

175. L-alanyl-L-aspartate diffusion extracellular to periplasm
   L-alanyl-L-aspartate [extracellular space] ⇌ L-alanyl-L-aspartate [periplasm]

176. L-alanyl-L-aspartate transport via ABC system, periplasmatic
   L-alanyl-L-aspartate [periplasm] + ATP [cytosol] + H2O [cytosol] → ADP [cytosol] + L-alanyl-L-aspartate [cytosol] + H+ [cytosol] + phosphate [cytosol]

177. L-alanyl-L-glutamine diffusion extracellular to periplasm
   L-alanyl-L-glutamine [extracellular space] ⇌ L-alanyl-L-glutamine [periplasm]

178. L-alanyl-L-glutamine transport via ABC system, periplasmatic
   L-alanyl-L-glutamine [periplasm] + ATP [cytosol] + H2O [cytosol] → ADP [cytosol] + L-alanyl-L-glutamine [cytosol] + H+ [cytosol] + phosphate [cytosol]

179. L-alanyl-L-glutamate diffusion extracellular to periplasm
   L-alanyl-L-glutamate [extracellular space] ⇌ L-alanyl-L-glutamate [periplasm]

180. L-alanyl-L-glutamate transport via ABC system, periplasmatic
   L-alanyl-L-glutamate [periplasm] + ATP [cytosol] + H2O [cytosol] → ADP [cytosol] + L-alanyl-L-glutamate [cytosol] + H+ [cytosol] + phosphate [cytosol]

181. L-alanylglycine diffusion extracellular to periplasm
   L-alanylglycine [extracellular space] ⇌ L-alanylglycine [periplasm]

182. L-alanylglycine transport via ABC system, periplasmatic
   L-alanylglycine [periplasm] + ATP [cytosol] + H2O [cytosol] → ADP [cytosol] + L-alanylglycine [cytosol] + H+ [cytosol] + phosphate [cytosol]

183. L-alanyl-L-histidine diffusion extracellular to periplasm
   L-alanyl-L-histidine [extracellular space] ⇌ L-alanyl-L-histidine [periplasm]

184. L-alanyl-L-histidine transport via ABC system, periplasmatic
   L-alanyl-L-histidine [periplasm] + ATP [cytosol] + H2O [cytosol] → ADP [cytosol] + L-alanyl-L-histidine [cytosol] + H+ [cytosol] + phosphate [cytosol]

185. L-alanyl-L-leucine diffusion extracellular to periplasm
   L-alanyl-L-leucine [extracellular space] ⇌ L-alanyl-L-leucine [periplasm]

186. L-alanyl-L-leucine transport via ABC system, periplasmatic
   L-alanyl-L-leucine [periplasm] + ATP [cytosol] + H2O [cytosol] → ADP [cytosol] + L-alanyl-L-leucine [cytosol] + H+ [cytosol] + phosphate [cytosol]

187. L-alanyl-L-threonine diffusion extracellular to periplasm
   L-alanyl-L-threonine [extracellular space] ⇌ L-alanyl-L-threonine [periplasm]

188. L-alanyl-L-threonine transport via ABC system, periplasmatic
   L-alanyl-L-threonine [periplasm] + ATP [cytosol] + H2O [cytosol] → ADP [cytosol] + L-alanyl-L-threonine [cytosol] + H+ [cytosol] + phosphate [cytosol]

189. D-alanine diffusion extracellular to periplasm
   D-alanine [extracellular space] ⇌ D-alanine [periplasm]

190. D-Alanine Transport via Proton Symport, periplasmatic
   D-alanine [periplasm] + H+ [periplasm] ⇌ D-alanine [cytosol] + H+ [cytosol]

191. L-alanine diffusion extracellular to periplasm
   L-alanine [extracellular space] ⇌ L-alanine [periplasm]

192. Transport of Alanine via Pat4, periplasmatic
   L-alanine [periplasm] ⇌ L-alanine [cytosol]

193. L-alanine transport in via proton symport, periplasmatic
   L-alanine [periplasm] + H+ [periplasm] → L-alanine [cytosol] + H+ [cytosol]

194. Allantoin diffusion extracellular to periplasm
   Allantoin [extracellular space] ⇌ Allantoin [periplasm]

195. Allatoin transport in via proton symport, periplasmatic
   Allantoin [periplasm] + H+ [periplasm] ⇌ Allantoin [cytosol] + H+ [cytosol]

196. 4-Hydroxyalprazolam Glucuronide diffusion extracellular to periplasm
   4-Hydroxyalprazolam Glucuronide [extracellular space] ⇌ 4-Hydroxyalprazolam Glucuronide [periplasm]

197. Glucuronate transport in via proton symport 4-Hydroxyalprazolam Glucuronide, periplasmatic
   4-Hydroxyalprazolam Glucuronide [periplasm] + H+ [periplasm] → 4-Hydroxyalprazolam Glucuronide [cytosol] + H+ [cytosol]

198. beta-glucuronidase reaction product export 4-Hydroxyalprazolam, periplasmatic
   4-Hydroxyalprazolam [cytosol] → 4-Hydroxyalprazolam [periplasm]

199. 4-Hydroxyalprazolam diffusion extracellular to periplasm
   4-Hydroxyalprazolam [extracellular space] ⇌ 4-Hydroxyalprazolam [periplasm]

200. Alpha-Hydroxyalprazolam Glucuronide diffusion extracellular to periplasm
   Alpha-Hydroxyalprazolam Glucuronide [extracellular space] ⇌ Alpha-Hydroxyalprazolam Glucuronide [periplasm]

201. Glucuronate transport in via proton symport Alpha-Hydroxyalprazolam Glucuronide, periplasmatic
   Alpha-Hydroxyalprazolam Glucuronide [periplasm] + H+ [periplasm] → Alpha-Hydroxyalprazolam Glucuronide [cytosol] + H+ [cytosol]

202. beta-glucuronidase reaction product export Alpha-Hydroxyalprazolam, periplasmatic
   Alpha-Hydroxyalprazolam [cytosol] → Alpha-Hydroxyalprazolam [periplasm]

203. Alpha-Hydroxyalprazolam diffusion extracellular to periplasm
   Alpha-Hydroxyalprazolam [extracellular space] ⇌ Alpha-Hydroxyalprazolam [periplasm]

204. Desmethylalfentanil Glucuronide (AM14 Glucuronide) diffusion extracellular to periplasm
   Desmethylalfentanil Glucuronide (AM14 Glucuronide) [extracellular space] ⇌ Desmethylalfentanil Glucuronide (AM14 Glucuronide) [periplasm]

205. Glucuronate transport in via proton symport Desmethylalfentanil Glucuronide (AM14 Glucuronide), periplasmatic
   Desmethylalfentanil Glucuronide (AM14 Glucuronide) [periplasm] + H+ [periplasm] → Desmethylalfentanil Glucuronide (AM14 Glucuronide) [cytosol] + H+ [cytosol]

206. beta-glucuronidase reaction product export Desmethylalfentanil (AM14), periplasmatic
   Desmethylalfentanil (AM14) [cytosol] → Desmethylalfentanil (AM14) [periplasm]

207. Desmethylalfentanil (AM14) diffusion extracellular to periplasm
   Desmethylalfentanil (AM14) [extracellular space] ⇌ Desmethylalfentanil (AM14) [periplasm]

208. beta-glucuronidase reaction product export AM1c (cyclosporine), periplasmatic
   AM1c (cyclosporine) [cytosol] → AM1c (cyclosporine) [periplasm]

209. AM1c (cyclosporine) diffusion extracellular to periplasm
   AM1c (cyclosporine) [extracellular space] ⇌ AM1c (cyclosporine) [periplasm]

210. AM1c-glucuronide (cyclosporine) diffusion extracellular to periplasm
   AM1c-glucuronide (cyclosporine) [extracellular space] ⇌ AM1c-glucuronide (cyclosporine) [periplasm]

211. Glucuronate transport in via proton symport AM1c-glucuronide (cyclosporine), periplasmatic
   AM1c-glucuronide (cyclosporine) [periplasm] + H+ [periplasm] → AM1c-glucuronide (cyclosporine) [cytosol] + H+ [cytosol]